Others in Bacteroides oleiciplenus YIT 12058
Subsystem of AGORA 1.03 Bacteroides oleiciplenus YIT 12058, a genome-scale metabolic model of Bacteroides oleiciplenus YIT 12058. It holds 3 reactions and 3 genes.

1. oxamate transcarbamoylase, EC 2.1.3.5
   Oxalureate + hydrogenphosphate → Carbamoyl phosphate + Oxamate  (cytosol)
   Genes: g.27474.CDS.2687

2. NADPH protein-disulfide oxidoreductase
   Nicotinamide adenine dinucleotide phosphate + Protein dithiol ⇌ proton + Nicotinamide adenine dinucleotide phosphate - reduced + Protein disulfide  (cytosol)
   Genes: g.27474.CDS.3148

3. Peptide-methionine thioredoxin-disulfide S-oxidoreductase
   Water + Peptide-L-methionine + Oxidized thioredoxin ⇌ Peptide-L-methionine (R)-S-oxide + Reduced thioredoxin  (cytosol)
   Genes: g.27474.CDS.3842

Genes: g.27474.CDS.2687, g.27474.CDS.3148, g.27474.CDS.3842